A KEGG organism pathway
Organism: Vibrio mediterranei (Prokaryotes > Bacteria > other Gammaproteobacteria > Vibrio)
Derived from the reference map by orthology, which does not show that the pathway is active here.

## Reaction sequence 1
(1) Sulfate => Adenylyl sulfate. ATP + Sulfate <=> Diphosphate + Adenylyl sulfate (R00529, EC 2.7.7.4). Catalysed by sulfate adenylyltransferase subunit 1: BSZ05_08110; sulfate adenylyltransferase subunit 2: BSZ05_08105.
(2) Adenylyl sulfate => 3'-Phosphoadenylyl sulfate. ATP + Adenylyl sulfate <=> ADP + 3'-Phosphoadenylyl sulfate (R00509, EC 2.7.1.25). Catalysed by adenylylsulfate kinase: BSZ05_08120.
(3) 3'-Phosphoadenylyl sulfate => Sulfite. Thioredoxin + 3'-Phosphoadenylyl sulfate <=> Thioredoxin disulfide + Sulfite + Adenosine 3',5'-bisphosphate (R02021, EC 1.8.4.8). Catalysed by phosphoadenosine phosphosulfate reductase: BSZ05_04430.
(4) Sulfite => Hydrogen sulfide. Hydrogen sulfide + 3 NADP+ + 3 H2O <=> Sulfite + 3 NADPH + 3 H+ (R00858, EC 1.8.1.2). Catalysed by sulfite reductase (NADPH) flavoprotein alpha-component: BSZ05_04440; sulfite reductase (NADPH) hemoprotein beta-component: BSZ05_04435.

## Further reactions
Thiosulfate => Tetrathionate. 2 Thiosulfate + 2 Ferricytochrome c <=> Tetrathionate + 2 Ferrocytochrome c (R00029, EC 1.8.2.2). Catalysed by thiosulfate dehydrogenase: BSZ05_06415.
Hydrogen sulfide => L-Cysteine. O-Acetyl-L-serine + Hydrogen sulfide <=> L-Cysteine + Acetate (R00897, EC 2.5.1.47). Catalysed by cysteine synthase: BSZ05_10540, BSZ05_11235, BSZ05_23260.
Links Tetrathionate and Thiosulfate. Tetrathionate + 2 e- <=> 2 Thiosulfate (R10150). Catalysed by tetrathionate reductase subunit A: BSZ05_16170; tetrathionate reductase subunit B: BSZ05_16160; tetrathionate reductase subunit C: BSZ05_16165.

This pathway is Sulfur cycle - Vibrio mediterranei.
KEGG pathway vsh01320
Class: Pathway map

## Modules complete in this genome
Cysteine biosynthesis, serine => cysteine (M00021)
Assimilatory sulfate reduction, sulfate => H2S (M00176)
